1170318.3 (emmamglass/PATHGENN): Riboflavin metabolism
Organism: Cutibacterium avidum 44067
10 reactions and 11 genes.
The model file names no subsystems; reactions are grouped by the subsystem or pathway that their identifiers have in BiGG, VMH, KEGG or MetaCyc, so a group may be only a fragment of its pathway.
Gene identifiers with a prefix, such as pra:PALO_02200, appear to be sequence matches in KEGG and can belong to other species.

1. 5-Amino-6-(5-Phosphoribitylamino)Uracil:Nadp+ 1'-Oxidoreductase, EC 1.1.1.193
   5-Amino-6--5-phosphoribitylaminouracil + NADP <=> NADPH + H+ + 5-Amino-6--5-phosphoribosylaminouracil  (cytosol)
   Genes: pra:PALO_02200

2. 5-amino-6-(5-phosphoribitylamino)uracil phosphatase, EC 3.1.3.-, 3.1.3.104
   H2O + 5-Amino-6--5-phosphoribitylaminouracil => Phosphate + 4--1-D-Ribitylamino-5-aminouracil  (cytosol)
   Genes: erm:EYR00_04730 or blut:EW640_12770 or tdf:H9L22_12865 or lef:LJPFL01_1402

3. 5-amino-6-(D-ribitylamino)uracil butanedionetransferase, EC 2.5.1.78
   4--1-D-Ribitylamino-5-aminouracil + 3-4-dihydroxy-2-butanone4-phosphate => 2 H2O + Phosphate + H+ + 6-7-Dimethyl-8--1-D-ribityllumazine  (cytosol)
   Genes: pra:PALO_02215

4. 6,7-Dimethyl-8-(1-D-ribityl)lumazine:6,7-dimethyl-8-(1-D-ribityl), EC 2.5.1.9
   2 6-7-Dimethyl-8--1-D-ribityllumazine + H+ => Riboflavin + 4--1-D-Ribitylamino-5-aminouracil  (cytosol)
   Genes: pra:PALO_02205

5. ATP:riboflavin 5'-phosphotransferase, EC 2.7.1.26
   ATP + Riboflavin <=> ADP + FMN  (cytosol)
   Genes: pra:PALO_10240 or sbr:SY1_23010 or pra:PALO_03560

6. Fmn Hydrolase, EC 3.1.3.-, 3.1.3.102, 3.1.3.2
   FMN + H2O => Phosphate + H+ + Riboflavin  (cytosol)
   Genes: erm:EYR00_04730 or pra:PALO_10240 or lef:LJPFL01_1402

7. ATP:FMN adenylyltransferase, EC 2.7.7.2
   ATP + FMN => PPi + FAD  (cytosol)
   Genes: sbr:SY1_23010 or pra:PALO_03560

8. 3,4-Dihydroxy-2-butanone 4-phosphate synthase, EC 4.1.99.12
   D-Ribulose5-phosphate => 3-4-dihydroxy-2-butanone4-phosphate + Formate + H+  (cytosol)
   Genes: pra:PALO_02210

9. GTP 7,8-8,9-dihydrolase (diphosphate-forming), EC 3.5.4.25
   3 H2O + GTP => PPi + Formate + 3 H+ + 2,5-Diamino-6-(5'-phosphoribosylamino)-4-pyrimidineone  (cytosol)
   Genes: pra:PALO_02210

10. 2,5-Diamino-6-hydroxy-4-(5-phosphoribosylamino)-pyrimidine 2-aminohydrolase, EC 3.5.4.26
   2,5-Diamino-6-(5'-phosphoribosylamino)-4-pyrimidineone + H2O + H+ => 5-Amino-6--5-phosphoribosylaminouracil + NH3  (cytosol)
   Genes: pra:PALO_02200

Genes: pra:PALO_02205, pra:PALO_02200, erm:EYR00_04730, blut:EW640_12770, tdf:H9L22_12865, lef:LJPFL01_1402, pra:PALO_10240, sbr:SY1_23010, pra:PALO_03560, pra:PALO_02210, pra:PALO_02215